# Cardiolipin Biosynthesis CL(10:0/a-15:0/19:0/i-19:0) (PW181369)

Organism: Homo sapiens
Category: Metabolic

## Summary
Cardiolipin (CL) is an important component of the inner mitochondrial membrane where it constitutes about 20% of the total lipid composition. It is essential for the optimal function of numerous enzymes that are involved in mitochondrial energy metabolism (Wikipedia). Cardiolipin biosynthesis occurs mainly in the mitochondria, but there also exists an alternative synthesis route for CDP-diacylglycerol that takes place in the endoplasmic reticulum. This second route may supplement this pathway. All membrane-localized enzymes are coloured dark green in the image. First, dihydroxyacetone phosphate (or glycerone phosphate) from glycolysis is used by the cytosolic enzyme glycerol-3-phosphate dehydrogenase [NAD(+)] to synthesize sn-glycerol 3-phosphate. Second, the mitochondrial outer membrane enzyme glycerol-3-phosphate acyltransferase esterifies an acyl-group to the sn-1 position of sn-glycerol 3-phosphate to form 1-acyl-sn-glycerol 3-phosphate (lysophosphatidic acid or LPA). Third, the enzyme 1-acyl-sn-glycerol-3-phosphate acyltransferase converts LPA into phosphatidic acid (PA or 1,2-diacyl-sn-glycerol 3-phosphate) by esterifying an acyl-group to the sn-2 position of the glycerol backbone. PA is then transferred to the inner mitochondrial membrane to continue cardiolipin synthesis. Fourth, magnesium-dependent phosphatidate cytidylyltransferase catalyzes the conversion of PA into CDP-diacylglycerol. Fifth, CDP-diacylglycerol--glycerol-3-phosphate 3-phosphatidyltransferase synthesizes phosphatidylglycerophosphate (PGP). Sixth, phosphatidylglycerophosphatase and protein-tyrosine phosphatase dephosphorylates PGP to form phosphatidylglycerol (PG). Last, cardiolipin synthase catalyzes the synthesis of cardiolipin by transferring a phosphatidyl group from a second CDP-diacylglycerol to PG. It requires a divalent metal cation cofactor.

## References
PMID 16678169, PMID 21173190, PMID 22409430, PMID 18238778